Metabolism of xenobiotics by cytochrome P450 in Gardnerella vaginalis
Subsystem of 2702.442 (emmamglass/bacterialvaginosis_interactions), a genome-scale metabolic model of Gardnerella vaginalis. It holds 20 reactions and 2 genes.
The model file names no subsystems; reactions are grouped by the subsystem or pathway that their identifiers have in BiGG, VMH, KEGG or MetaCyc, so a group may be only a fragment of its pathway.
Identifiers like abs:AZOBR_p1130155 are KEGG genes, often of other species, which seem to stand in for this genome's matching genes.

1. glutathione-S-transferase (rxn16246_c), EC 2.5.1.18
   2,3-Epoxyaflatoxin B1 + GSH <=> Aflatoxin B1exo-8,9-epoxide-GSH  (cytosol)
   Genes: abs:AZOBR_p1130155

2. 1,1-Dichloroethylene-Epoxide:Glutathione S-(Chloroepoxyethyl)Transferase [2-(S-Glutathionyl)Acetyl-Chloride-Forming] (rxn04895_c), EC 2.5.1.18
   2,2-Dichlorooxirane + GSH <=> 2-(S-Glutathionyl)acetyl chloride + Cl- + H+  (cytosol)
   Genes: abs:AZOBR_p1130155

3. Trichloroethene:Glutathione S-(1,2-Dichlorovinyl)Transferase (rxn04903_c), EC 2.5.1.18
   TCE + GSH <=> DCVG + H+ + Cl-  (cytosol)
   Genes: abs:AZOBR_p1130155

4. 2-(S-Glutathionyl)Acetyl-Chloride:Glutathione 2-(S-Glutathionyl)Acetyltransferase (rxn07181_c), EC 2.5.1.18
   GSH + 2-(S-Glutathionyl)acetyl chloride <=> 2-(S-Glutathionyl)acetyl glutathione + H+ + Cl-  (cytosol)
   Genes: abs:AZOBR_p1130155

5. Chloroacetyl-Chloride:Glutathione S-Chloroacetyltransferase (rxn04896_c), EC 2.5.1.18
   Chloroacetyl chloride + GSH <=> S-(2-Chloroacetyl)glutathione + H+ + Cl-  (cytosol)
   Genes: abs:AZOBR_p1130155

6. 1-Nitro-5-Hydroxy-6-Glutathionyl-5,6-Dihydronaphthalene Glutathione-Lyase (Epoxide-Forming) (rxn04832_c), EC 2.5.1.18
   1-Nitronaphthalene-5,6-oxide + GSH <=> 1-Nitro-5-hydroxy-6-glutathionyl-5,6-dihydronaphthalene  (cytosol)
   Genes: abs:AZOBR_p1130155

7. 1-Nitro-7-Hydroxy-8-Glutathionyl-7,8-Dihydronaphthalene Glutathione-Lyase (Epoxide-Forming) (rxn04830_c), EC 2.5.1.18
   1-Nitronaphthalene-7,8-oxide + GSH <=> 1-Nitro-7-hydroxy-8-glutathionyl-7,8-dihydronaphthalene  (cytosol)
   Genes: abs:AZOBR_p1130155

8. 2,3-Dihydro-2-S-Glutathionyl-3-Hydroxy Bromobenzene Glutathione-Lyase (Epoxide-Forming) (rxn04873_c), EC 2.5.1.18
   Bromobenzene-2,3-oxide + GSH <=> 2,3-Dihydro-2-S-glutathionyl-3-hydroxy bromobenzene  (cytosol)
   Genes: abs:AZOBR_p1130155

9. 7,8-dihydro-7-hydroxy-8-S-glutathionyl-benzo[a]pyrene hydrolase (rxn15652_c), EC 2.5.1.18
   Benzo[a]pyrene-cis-7,8-dihydrodiol + GSH <=> 7,8-Dihydro-7-hydroxy-8-S-glutathionyl-benzo[a]pyrene + H2O  (cytosol)
   Genes: abs:AZOBR_p1130155

10. (1S)-Hydroxy-(2S)-Glutathionyl-1,2-Dihydronaphthalene Glutathione-Lyase (Epoxide-Forming) (rxn04811_c), EC 2.5.1.18
   (1S,2R)-Naphthalene epoxide + GSH <=> (1S)-Hydroxy-(2S)-glutathionyl-1,2-dihydronaphthalene  (cytosol)
   Genes: abs:AZOBR_p1130155

11. S-(2,2-Dichloro-1-Hydroxy)Ethyl-Glutathione 2,2-Dichloroacetaldehyde-Lyase (Glutathione-Forming) (rxn04894_c), EC 2.5.1.18
   2,2-Dichloroacetaldehyde + GSH <=> S-(2,2-Dichloro-1-hydroxy)ethyl glutathione  (cytosol)
   Genes: abs:AZOBR_p1130155

12. 4,5-Dihydro-4-Hydroxy-5-S-Glutathionyl-Benzo[A]Pyrene Glutathione-Lyase (Epoxide-Forming) (rxn04886_c), EC 2.5.1.18
   Benzo[a]pyrene-4,5-oxide + GSH <=> 4,5-Dihydro-4-hydroxy-5-S-glutathionyl-benzo[a]pyrene  (cytosol)
   Genes: abs:AZOBR_p1130155

13. 2-Bromoacetaldehyde:Glutathione S-(Formylmethyl)Transferase (rxn31883_c), EC 2.5.1.18
   2-Bromoacetaldehyde + GSH <=> HBr + S-(Formylmethyl)glutathione + H+  (cytosol)
   Genes: abs:AZOBR_p1130155

14. 1,2-Dibromoethane:Glutathione Ethylenetransferase (rxn32152_c), EC 2.5.1.18
   1,2-Dibromoethane + GSH <=> Glutathione episulfonium ion + H+ + 2 HBr  (cytosol)
   Genes: abs:AZOBR_p1130155

15. (1R)-Glutathionyl-(2R)-Hydroxy-1,2-Dihydronaphthalene Glutathione-Lyase (Epoxide-Forming) (rxn04810_c), EC 2.5.1.18
   GSH + (1S,2R)-Naphthalene epoxide <=> (1R)-Glutathionyl-(2R)-hydroxy-1,2-dihydronaphthalene  (cytosol)
   Genes: abs:AZOBR_p1130155

16. 3,4-Dihydro-3-Hydroxy-4-S-Glutathionyl Bromobenzene Glutathione-Lyase (Epoxide-Forming) (rxn04872_c), EC 2.5.1.18
   Bromobenzene-3,4-oxide + GSH <=> 3,4-Dihydro-3-hydroxy-4-S-glutathionyl bromobenzene  (cytosol)
   Genes: abs:AZOBR_p1130155

17. 1-Nitro-5-Glutathionyl-6-Hydroxy-5,6-Dihydronaphthalene Glutathione-Lyase (Epoxide-Forming) (rxn04833_c), EC 2.5.1.18
   GSH + 1-Nitronaphthalene-5,6-oxide <=> 1-Nitro-5-glutathionyl-6-hydroxy-5,6-dihydronaphthalene  (cytosol)
   Genes: abs:AZOBR_p1130155

18. (1R)-Hydroxy-(2R)-Glutathionyl-1,2-Dihydronaphthalene Glutathione-Lyase (Epoxide-Forming) (rxn04809_c), EC 2.5.1.18
   (1R,2S)-Naphthalene epoxide + GSH <=> (1R)-Hydroxy-(2R)-glutathionyl-1,2-dihydronaphthalene  (cytosol)
   Genes: abs:AZOBR_p1130155

19. 1-Nitro-7-Glutathionyl-8-Hydroxy-7,8-Dihydronaphthalene Glutathione-Lyase (Epoxide-Forming) (rxn04831_c), EC 2.5.1.18
   GSH + 1-Nitronaphthalene-7,8-oxide <=> 1-Nitro-7-glutathionyl-8-hydroxy-7,8-dihydronaphthalene  (cytosol)
   Genes: abs:AZOBR_p1130155

20. Trichloroethanol:NAD+ oxidoreductase (rxn32682_c), EC 1.1.1.1
   Chloral hydrate + NADH + H+ <=> Trichloroethanol + H2O + NAD  (cytosol)
   Genes: gvg:HMPREF0421_20841

Genes: abs:AZOBR_p1130155, gvg:HMPREF0421_20841